icosapentaenoate metabolites biosynthesis in Enterobacter hormaechei
Subsystem of Enterobacter-Hormaechei (paromita98/RECONSTRUCTION-OF-GENOME-SCALE-METABOLIC-MODEL), a genome-scale metabolic model of Enterobacter hormaechei. It holds 27 reactions and 2 genes.

- H+ + NADH + (5Z,13E)-11alpha-Hydroxy-9,15-dioxoprost-13-enoate => NAD + (5Z)-(15S)-11alpha-Hydroxy-9,15-dioxoprostanoate in the cytosol. (5Z)-(15S)-11alpha-hydroxy-9,15-dioxoprostanoate:NAD+ delta13-oxidoreductase (EC 1.3.1.48), encoded by NZ_CP035385_1_2473194_2472178.
- H+ + NADPH + (5Z,13E)-11alpha-Hydroxy-9,15-dioxoprost-13-enoate => NADP + (5Z)-(15S)-11alpha-Hydroxy-9,15-dioxoprostanoate in the cytosol. (5Z)-(15S)-11alpha-hydroxy-9,15-dioxoprostanoate:NADP+ delta13-oxidoreductase (EC 1.3.1.48), encoded by NZ_CP035385_1_2473194_2472178.
- H2O + Lecithin <=> H+ + Carboxylic acid + 2-Lysolecithin in the cytosol. Phosphatidylcholine 2-acylhydrolase (EC 3.1.1.4), encoded by NZ_CP035385_1_196952_197818.
- H2O + Plasmenylethanolamine <=> H+ + Carboxylic acid + 1-Alkenylglycerophosphoethanolamine in the cytosol. Plasmenylethanolamine 2-acylhydrolase (EC 3.1.1.4), encoded by NZ_CP035385_1_196952_197818.
- H2O + 1-Radyl-2-acyl-sn-glycero-3-phosphocholine <=> H+ + Carboxylic acid + 1-Alkyl-sn-glycero-3-phosphocholine in the cytosol. Plasmanylcholine 2-acylhydrolase (EC 3.1.1.4), encoded by NZ_CP035385_1_196952_197818.
- H2O + Plasmenylcholine <=> H+ + Carboxylic acid + 1-Alkenylglycerophosphocholine in the cytosol. Plasmenylcholine 2-acylhydrolase (EC 3.1.1.4), encoded by NZ_CP035385_1_196952_197818.
- H2O + Plasmenylcholine <=> H+ + 1-Alkenylglycerophosphocholine + Alkanate in the cytosol. Plasmenylcholine 2-acylhydrolase (EC 3.1.1.4), encoded by NZ_CP035385_1_196952_197818.
- H2O + 1,2-didodecanoyl-sn-glycerol 3-phosphate => 2 H+ + ddca + 1-dodecanoyl-sn-glycerol 3-phosphate in the cytosol. Phospholipase A2 (phosphatidate, n-C12:0) (periplasm) (EC 3.1.1.4), encoded by NZ_CP035385_1_196952_197818.
- H2O + 1,2-ditetradecanoyl-sn-glycerol 3-phosphate => 2 H+ + Myristic acid + 1-tetradecanoyl-sn-glycerol 3-phosphate in the cytosol. Phospholipase A2 (phosphatidate, n-C14:0) (periplasm) (EC 3.1.1.4), encoded by NZ_CP035385_1_196952_197818.
- H2O + 1,2-ditetradec-7-enoyl-sn-glycerol 3-phosphate => H+ + 1-tetradec-7-enoyl-sn-glycerol 3-phosphate + tetradecenoate in the cytosol. Phospholipase A2 (phosphatidate, n-C14:1) (periplasm) (EC 3.1.1.4), encoded by NZ_CP035385_1_196952_197818.
- H2O + 1,2-dihexadecanoyl-sn-glycerol 3-phosphate => H+ + Palmitate + 1-hexadecanoyl-sn-glycerol 3-phosphate in the cytosol. Phospholipase A2 (phosphatidate, n-C16:0) (periplasm) (EC 3.1.1.4), encoded by NZ_CP035385_1_196952_197818.
- H2O + 1,2-dihexadec-9-enoyl-sn-glycerol 3-phosphate => H+ + 1-hexadec-9-enoyl-sn-glycerol 3-phosphate + hexadecenoate in the cytosol. Phospholipase A2 (phosphatidate, n-C16:1) (periplasm) (EC 3.1.1.4), encoded by NZ_CP035385_1_196952_197818.
- H2O + 1,2-dioctadecanoyl-sn-glycerol 3-phosphate => 2 H+ + 1-octadecanoyl-sn-glycerol 3-phosphate + ocdca in the cytosol. Phospholipase A2 (phosphatidate, n-C18:0) (periplasm) (EC 3.1.1.4), encoded by NZ_CP035385_1_196952_197818.
- H2O + 1,2-dioctadec-11-enoyl-sn-glycerol 3-phosphate => H+ + 1-octadec-11-enoyl-sn-glycerol 3-phosphate + octadecenoate in the cytosol. Phospholipase A2 (phosphatidate, n-C18:1) (periplasm) (EC 3.1.1.4), encoded by NZ_CP035385_1_196952_197818.
- H2O + phosphatidylethanolamine didodecanoyl => H+ + ddca + 1-Acyl-sn-glycero-3-phosphoethanolamine dodecanoyl in the cytosol. Phospholipase A2 (phosphatidylethanolamine, n-C12:0) (periplasm) (EC 3.1.1.4), encoded by NZ_CP035385_1_196952_197818.
- H2O + phosphatidylethanolamine ditetradecanoyl => H+ + Myristic acid + 1-Acyl-sn-glycero-3-phosphoethanolamine tetradecanoyl in the cytosol. Phospholipase A2 (phosphatidylethanolamine, n-C14:0) (periplasm) (EC 3.1.1.4), encoded by NZ_CP035385_1_196952_197818.
- H2O + phosphatidylethanolamine ditetradec-7-enoyl => H+ + tetradecenoate + 1-Acyl-sn-glycero-3-phosphoethanolamine tetradec-7-enoyl in the cytosol. Phospholipase A2 (phosphatidylethanolamine, n-C14:1) (periplasm) (EC 3.1.1.4), encoded by NZ_CP035385_1_196952_197818.
- H2O + phosphatidylethanolamine dihexadecanoyl => H+ + Palmitate + 1-Acyl-sn-glycero-3-phosphoethanolamine hexadecanoyl in the cytosol. Phospholipase A2 (phosphatidylethanolamine, n-C16:0) (periplasm) (EC 3.1.1.4), encoded by NZ_CP035385_1_196952_197818.
- H2O + phosphatidylethanolamine dihexadec-9enoyl => H+ + hexadecenoate + 1-Acyl-sn-glycero-3-phosphoethanolamine hexadec-9-enoyl in the cytosol. Phospholipase A2 (phosphatidylethanolamine, n-C16:1) (periplasm) (EC 3.1.1.4), encoded by NZ_CP035385_1_196952_197818.
- H2O + phosphatidylethanolamine dioctadec-11-enoyl => H+ + octadecenoate + L-2-Lysophosphatidylethanolamine in the cytosol. Phospholipase A2 (phosphatidylethanolamine, n-C18:1) (periplasm) (EC 3.1.1.4), encoded by NZ_CP035385_1_196952_197818.
- H2O + Phosphatidylglycerol didodecanoyl => H+ + ddca + 1-Acyl-sn-glycero-3-phosphoglycerol dodecanoyl in the cytosol. Phospholipase A2 (phosphatidylglycerol, n-C12:0) (periplasm) (EC 3.1.1.4), encoded by NZ_CP035385_1_196952_197818.
- H2O + Phosphatidylglycerol ditetradecanoyl => H+ + Myristic acid + 1-Acyl-sn-glycero-3-phosphoglycerol tetradecanoyl in the cytosol. Phospholipase A2 (phosphatidylglycerol, n-C14:0) (periplasm) (EC 3.1.1.4), encoded by NZ_CP035385_1_196952_197818.
- H2O + Phosphatidylglycerol ditetradec-7-enoyl => H+ + tetradecenoate + 1-Acyl-sn-glycero-3-phosphoglycerol tetradec-7-enoyl in the cytosol. Phospholipase A2 (phosphatidylglycerol, n-C14:1) (periplasm) (EC 3.1.1.4), encoded by NZ_CP035385_1_196952_197818.
- H2O + Phosphatidylglycerol dihexadecanoyl => H+ + Palmitate + 1-Acyl-sn-glycero-3-phosphoglycerol hexadecanoyl in the cytosol. Phospholipase A2 (phosphatidylglycerol, n-C16:0) (periplasm) (EC 3.1.1.4), encoded by NZ_CP035385_1_196952_197818.
- H2O + Phosphatidylglycerol dihexadec-9-enoyl => H+ + hexadecenoate + 1-Acyl-sn-glycero-3-phosphoglycerol hexadec-9-enoyl in the cytosol. Phospholipase A2 (phosphatidylglycerol, n-C16:1) (periplasm) (EC 3.1.1.4), encoded by NZ_CP035385_1_196952_197818.
- H2O + Phosphatidylglycerol dioctadecanoyl => H+ + ocdca + 1-Acyl-sn-glycero-3-phosphoglycerol octadecanoyl in the cytosol. Phospholipase A2 (phosphatidylglycerol, n-C18:0) (periplasm) (EC 3.1.1.4), encoded by NZ_CP035385_1_196952_197818.
- H2O + Phosphatidylglycerol dioctadec-11-enoyl => H+ + octadecenoate + 1-Acyl-sn-glycero-3-phosphoglycerol octadec-11-enoyl in the cytosol. Phospholipase A2 (phosphatidylglycerol, n-C18:1) (periplasm) (EC 3.1.1.4), encoded by NZ_CP035385_1_196952_197818.

Genes: NZ_CP035385_1_2473194_2472178, NZ_CP035385_1_196952_197818